93061.132 (emmamglass/PATHGENN): Tyrosine metabolism
Organism: Staphylococcus aureus subsp. aureus NCTC 8325
3 reactions and 6 genes.
The model file names no subsystems; reactions are grouped by the subsystem or pathway that their identifiers have in BiGG, VMH, KEGG or MetaCyc, so a group may be only a fragment of its pathway.
Gene identifiers with a prefix, such as reh:H16_B1699, appear to be sequence matches in KEGG and can belong to other species.

reaction | equation | compartment | EC | gene rule | PMID
3,4-Dihydroxyphenylglycolaldehyde Reductase | 3,4-Dihydroxymandelaldehyde + NADH + H+ <=> 3,4-Dihydroxyphenylethyleneglycol + NAD | cytosol | 1.1.1.1 | reh:H16_B1699 or ene:ENT_01630 or sac:SACOL0135 or sah:SaurJH1_0643 | -
3-Fumarylpyruvate Fumarylhydrolase | 3-Fumarylpyruvate + H2O => Pyruvate + H+ + Fumarate | cytosol | 3.7.1.-, 3.7.1.20, 3.7.1.5 | gsr:GS3922_09205 | -
rxn01203 | 4-Oxobutanoate + Pyruvate <=> 2,4-Dihydroxyhept-2-enedioate | cytosol | 4.1.2.- | pol:Bpro_4781 | -

Genes: pol:Bpro_4781, reh:H16_B1699, ene:ENT_01630, sac:SACOL0135, sah:SaurJH1_0643, gsr:GS3922_09205